Butanoate metabolism in Klebsiella pneumoniae subsp. pneumoniae MGH 78578
Subsystem of KpSC_pan_metabolic_model_v2 (lazzarigioele/paper_gempipe), a genome-scale metabolic model of Klebsiella pneumoniae subsp. pneumoniae MGH 78578. It holds 10 reactions and 18 genes.
The model file names no subsystems; reactions are grouped by the subsystem or pathway that their identifiers have in BiGG, VMH, KEGG or MetaCyc, so a group may be only a fragment of its pathway.

1. Acetoin dehydrogenase (ACTD), EC 1.1.1.303
   Diacetyl + H+ + Nicotinamide adenine dinucleotide - reduced -> R Acetoin + Nicotinamide adenine dinucleotide  (cytosol)
   Genes: KPN_02061 or K_quasivariicola_08A119_03708 or Klebsiella_variicola_INF336_05834 or Klebsiella_variicola_KSB2_3A_03791
   Rhea 22903, 22901; KEGG R02855; MetaNetX MNXR95419

2. R R  butanediol dehydrogenase (BTDD_RR), EC 1.1.1.4
   R R 2 3 Butanediol + Nicotinamide adenine dinucleotide <-> R Acetoin + H+ + Nicotinamide adenine dinucleotide - reduced  (cytosol)
   MetaNetX MNXR96327

3. (R,R)-Butane-2,3-diol NAD+ oxidoreductase (RRB23NOR)
   Butane-2,3-diol + Nicotinamide adenine dinucleotide <-> R Acetoin + H+ + Nicotinamide adenine dinucleotide - reduced  (cytosol)
   Genes: K_quasivariicola_08A119_03708 or Klebsiella_variicola_KSB2_3A_03791
   KEGG R02946

4. Acetoin dehydrogenase (ACTDa)
   Diacetyl + H+ + Nicotinamide adenine dinucleotide phosphate - reduced -> R Acetoin + Nicotinamide adenine dinucleotide phosphate  (cytosol)
   Genes: KPN_02061
   KEGG R02856; MetaNetX MNXR95421

5. HCO3 equilibration reaction (HCO3E), EC 4.2.1.1
   CO2 + H2O <-> H+ + Bicarbonate  (cytosol)
   Genes: KPN_02014 or yadF or 16852_1_38_05352
   Rhea 10749, 10748; KEGG R10092, R00132; MetaNetX MNXR100482

6. Acrylamide hydro-lyase (AAHL)
   Acrylonitrile + H2O -> Acrylamide  (cytosol)
   Genes: Klebsiella_variicola_KSB2_3A_02578 and Klebsiella_variicola_KSB2_3A_02579
   KEGG R05379

7. 3-HYDROXYBUTYRATE-DEHYDROGENASE-RXN (BDH), EC 1.1.1.30
   (R)-3-Hydroxybutanoate + Nicotinamide adenine dinucleotide <-> Acetoacetate + H+ + Nicotinamide adenine dinucleotide - reduced  (cytosol)
   Genes: KPN_02057
   KEGG R01361

8. Butyryl-coA reductase (NADH) (BTCOARx), EC 1.2.1.10, 1.2.1.57, 1.2.1.87
   Butanoyl-CoA + H+ + Nicotinamide adenine dinucleotide - reduced -> Butanal + Coenzyme A + Nicotinamide adenine dinucleotide  (cytosol)
   Genes: 16852_1_36_02226 or adhE or mhpF or Klebsiella_pneumoniae_INF161_04888
   KEGG R01172

9. Glutaconyl-1-CoA carboxy-lyase (GCCL)
   Glutaconyl-CoA -> CO2 + Crotonyl-CoA  (cytosol)
   Genes: dcoC and dcoB and KPN_00031
   KEGG R03028

10. 3-Hydroxybutanoyl-CoA:NADP+ oxidoreductase (HBCO_nadp), EC 1.1.1.157, 1.1.1.35
   Acetoacetyl-CoA + H+ + Nicotinamide adenine dinucleotide phosphate - reduced <-> (S)-3-Hydroxybutanoyl-CoA + Nicotinamide adenine dinucleotide phosphate  (cytosol)
   Genes: paaH
   KEGG R01976

Genes: KPN_02061, K_quasivariicola_08A119_03708, Klebsiella_variicola_INF336_05834, Klebsiella_variicola_KSB2_3A_03791, KPN_02014, yadF, 16852_1_38_05352, Klebsiella_variicola_KSB2_3A_02578, Klebsiella_variicola_KSB2_3A_02579, KPN_02057, 16852_1_36_02226, adhE, mhpF, Klebsiella_pneumoniae_INF161_04888, dcoC, dcoB, KPN_00031, paaH